AGORA2 Streptococcus mutans 15JP3: genome-scale metabolic model of Streptococcus mutans 15JP3 (version 2.01)
AGORA2 reconstructs the metabolism of human-associated microbes: drafts from KBase/ModelSEED refined with the DEMETER pipeline (Heinken et al. 2023, PMID 36658342).

The model has 1380 reactions, 1343 metabolites and 879 genes. Metabolites by compartment: cytosol 1185, extracellular space 158.

Subsystems (reactions, genes):
- Exchange/demand reaction: 169, 124
- Transport, extracellular: 151, 106
- Glycerophospholipid metabolism: 131, 35
- Fatty acid synthesis: 105, 6
- Cell wall biosynthesis: 61, 35
- Nucleotide interconversion: 55, 46
- Glycolysis/gluconeogenesis: 30, 46
- Valine, leucine, and isoleucine metabolism: 27, 21
- Xenobiotics metabolism: 27, 17
- Folate metabolism: 26, 28
- Methionine and cysteine metabolism: 25, 31
- Pyrimidine synthesis: 22, 16
- Arginine and proline metabolism: 21, 23
- Starch and sucrose metabolism: 20, 14
- Peptide metabolism: 18, 3
- Purine catabolism: 17, 19
- Pyruvate metabolism: 17, 30
- Ubiquinone and other terpenoid-quinone biosynthesis: 16, 2
- Tryptophan metabolism: 15, 16
- Flavonoid, isoflavonoid, and polyphenol metabolism: 15, 11
- Histidine metabolism: 15, 16
- Pyrimidine catabolism: 15, 16
- Glycine, serine, alanine, and threonine metabolism: 14, 14
- Fructose and mannose metabolism: 14, 23
- NAD metabolism: 14, 16
- Phenylalanine metabolism: 13, 19
- Pentose phosphate pathway: 13, 16
- Aminosugar metabolism: 12, 16
- Lysine metabolism: 11, 12
- Galactose metabolism: 11, 18
- Plant polysaccharide degradation: 11, 5
- Pentose and glucuronate interconversions: 11, 14
- Purine synthesis: 11, 11
- CoA synthesis: 10, 10
- Vitamin B12 metabolism: 10, 1
- Fatty acid oxidation: 10, 7
- Reactions with no subsystem: 10, 14
- Propanoate metabolism: 8, 15
- Urea cycle: 8, 7
- Citric acid cycle: 8, 11
- Alanine and aspartate metabolism: 8, 9
- Sulfur metabolism: 7, 11
- Glutamate metabolism: 7, 11
- Heme synthesis: 7, 2
- Squalene and cholesterol synthesis: 7, 14
- Vitamin B6 metabolism: 6, 7
- Terpenoid backbone biosynthesis: 6, 3
- Vitamin B2 metabolism: 6, 11
- Miscellaneous: 6, 10
- Inositol phosphate metabolism: 6, 6
- Thiamine metabolism: 6, 9
- Tyrosine metabolism: 5, 12
- Beta-alanine metabolism: 5, 9
- Butanoate metabolism: 5, 9
- Glutathione metabolism: 5, 8
- N-glycan degradation: 5, 3
- O-glycan degradation: 5, 2
- Nucleotide salvage pathway: 4, 7
- Drug metabolism: 4, 4
- Nucleotide sugar metabolism: 4, 8
- Tetrahydrobiopterin metabolism: 4, 5
- Cholesterol metabolism: 4, 3
- Lipopolysaccharide biosynthesis: 4, 6
- Vitamin A metabolism: 4, 5
- Unassigned: 4, 9
- Sphingolipid metabolism: 3, 1
- Biotin metabolism: 3, 5
- Ascorbate and aldarate metabolism: 3, 4
- Glyoxylate and dicarboxylate metabolism: 3, 4
- Benzoate degradation: 2, 3
- Zeatin biosynthesis: 2, 2
- Atrazine degradation: 2, 2
- C5-branched dibasic acid metabolism: 2, 3
- Methane metabolism: 2, 1
- Bile acid metabolism: 2, 2
- tRNA Charging: 2, 1
- Histone phosphorylation: 2, 6
- Limonene and pinene degradation: 2, 2
- ROS detoxification: 2, 3
- Taurine and hypotaurine metabolism: 2, 2
- Carbon fixation pathways in prokaryotes: 1, 1
- Steroid metabolism: 1, 1
- Aminobenzoate degradation: 1, 1
- Toluene degradation: 1, 1
- Geraniol degradation: 1, 2
- Biosynthesis of siderophore group nonribosomal peptides: 1, 1
- Primary amine metabolism: 1, 2
- Cyanoamino acid metabolism: 1, 2
- Oxidative phosphorylation: 1, 2
- Lipoate metabolism: 1, 1
- Carbon fixation in photosynthetic organisms: 1, 1
- Selenoamino acid metabolism: 1, 1
- Others: 1, 3
- CoA catabolism: 1, 1
- Bile acid synthesis: 1, 2